Lipid Metabolism in an organism or community that the file does not name
Subsystem of P3_F11 (Mvgnu/glyclact), a genome-scale metabolic model of an organism or community that the file does not name. It holds 5 reactions and 2 genes.
The model file names no subsystems; reactions are grouped by the subsystem or pathway that their identifiers have in BiGG, VMH, KEGG or MetaCyc, so a group may be only a fragment of its pathway.

1. Glycerophosphodiester phosphodiesterase (Glycerophosphocholine)
   Sn-Glycero-3-phosphocholine + H2O → Choline + Glycerol 3-phosphate + H+  (extracellular space)
   Genes: GDKLPKPP_00825

2. Glycerophosphodiester phosphodiesterase (Glycerophosphoethanolamine)
   Glycerophosphoglycerol + H2O → Glycerol 3-phosphate + Glycerol + H+  (extracellular space)
   Genes: GDKLPKPP_00825

3. Glycerophosphodiester phosphodiesterase (Glycerophosphoserine)
   Glycerophosphoserine + H2O → Glycerol 3-phosphate + H+ + L-Serine  (extracellular space)
   Genes: GDKLPKPP_00825

4. Glycerophosphodiester phosphodiesterase (Glycerophosphoglycerol)
   Glycerophosphoglycerol [extracellular space] + H2O [cytosol] → Glycerol 3-phosphate [cytosol] + Glycerol [cytosol] + H+ [cytosol]
   Genes: GDKLPKPP_00825

5. NAD diphosphatase, peroxisomal
   H2O + NAD+ ⇌ AMP + NMN + 2 H+  (cytosol)
   Genes: GDKLPKPP_03424

Genes: GDKLPKPP_00825, GDKLPKPP_03424